Galactose metabolism in Dorea sp D27
Subsystem of AGORA2 Dorea sp D27, a genome-scale metabolic model of Dorea sp D27, version 2.01. It holds 8 reactions and 10 genes.

reaction | equation | compartment | EC | gene rule | PMID
GALCTND: galactonate dehydratase | D-Galactonate → 2-Dehydro-3-deoxy-D-galactonate + H2O | cytosol | 4.2.1.6 | HMPREF0980_RS14370 | -
GLTPD: Galactitol-1-phosphate dehydrogenase | Galactitol 1-phosphate + NAD+ ⇌ H+ + NADH + D-Tagatose 6-phosphate | cytosol | 1.1.1.251 | HMPREF0980_RS12515 or HMPREF0980_RS09930 | -
LACZ: b-galactosidase | H2O + Lactose → D-Galactose + D-glucose | cytosol | 3.2.1.23 | HMPREF0980_RS07855 or HMPREF0980_RS15790 | -
GALK: Galactokinase | ATP + D-Galactose → ADP + D-galactopyranose 1-phosphate + H+ | cytosol | 2.7.1.6 | HMPREF0980_RS11100 | -
GALT: Galactose-1-Phosphate Uridylyltransferase | D-galactopyranose 1-phosphate + H+ + UTP ⇌ Diphosphate + UDP-D-galactose(2-) | cytosol | 2.7.7.10, 2.7.7.64 | HMPREF0980_RS11105 | -
UDPG4E: UDPglucose 4-Epimerase | UDPglucose ⇌ UDP-D-galactose(2-) | cytosol | 5.1.3.2 | HMPREF0980_RS03520 or HMPREF0980_RS14190 | -
UGLT: UDPglucose-Hexose-1-Phosphate Uridylyltransferase | D-galactopyranose 1-phosphate + UDPglucose ⇌ D-Glucose 1-phosphate + UDP-D-galactose(2-) | cytosol | 2.7.7.12 | HMPREF0980_RS11105 | -
TGBPA: Tagatose-bisphosphate aldolase | D-Tagatose 1,6-biphosphate ⇌ Dihydroxyacetone phosphate + Glyceraldehyde 3-phosphate | cytosol | 4.1.2.40 | HMPREF0980_RS09920 | -

Genes: HMPREF0980_RS14370, HMPREF0980_RS11100, HMPREF0980_RS11105, HMPREF0980_RS12515, HMPREF0980_RS09930, HMPREF0980_RS07855, HMPREF0980_RS15790, HMPREF0980_RS09920, HMPREF0980_RS03520, HMPREF0980_RS14190